EMBL GEMs Acidaminococcus fermentans DSM 20731: Exchange and demand reactions
Organism: Acidaminococcus fermentans DSM 20731
116 reactions.

Boundary reactions, extracellular space, both ways: D-Glucose; H2O; H+; 2-Phosphoglycolate; L-Leucine; 3-Methylbutanoic acid; 3-Oxoadipate; 4-Aminobenzoate; L-Alanine; Chloride; L-alanine-D-glutamate-meso-2,6-diaminoheptanedioate-D-alanine; 5-Methylthio-D-ribose; L Arabinitol; Acetoacetate; Acetaldehyde; N-Acetyl-D-glucosamine; Acetate; Phosphate; Riboflavin; Ammonium; Adenine; 2-Oxoglutarate; L-Malate; L-Asparagine; L-Cysteine; D-Alanine; L-Glutamine; Glycine; L-Serine; L-Threonine; L-Arginine; Cys-Gly; Maltose; N-Acetyl-D-glucosamine(anhydrous)N-Acetylmuramic acid; D Arabinose; Fe3+; L-Lysine; Ornithine; L-Aspartate; Arsenite; Arsenate; Potassium; L-Proline; Beta-Alanine; Methanol; Butyrate (n-C4:0); Benzoate; Calcium; 1,5-Diaminopentane; Cellulose (n=6 repeating units); Citrate; Magnesium; Mn2+; Co2+; Zinc; Succinate; Formate; Oxalate; CO2; Core oligosaccharide lipid A diphosphate; Cu2+; O2; L-Glutamate; Deoxycytidine; D-Serine; Phosphoethanolamine KDO(2)-lipid (A); Ethanol; H2; Fe2+; D-Fructose; Fumarate; Sn-Glycero-3-phosphoethanolamine; Glycerophosphoglycerol; D Galactarate; D-Galactarate; D-Gluconate; D-Glucarate; D-Glucuronate; Glycerol; 4-Amino-4-deoxy-L-arabinose modified core oligosaccharide lipid A (G. metallireducens, variant 1); 4-Amino-4-deoxy-L-arabinose modified core oligosaccharide lipid A (G. metallireducens, variant 2); Guanine; Hydrogen sulfide; 4-Hydroxyphenylacetate; Hypoxanthine; Isocitrate; L-Isoleucine; KDO(2)-lipid IV(A); L-Lactate; D-Malate; L-Methionine; Undecaprenyl-diphospho-N-acetylmuramoyl-(N-acetylglucosamine)-L-ala-D-glu-meso-2,6-diaminopimeloyl-D-ala-D-ala; Methanesulfonate; Nitrite; Nitrate; (O16 antigen)x4 core oligosaccharide lipid A; (R)-Pantothenate; Propionate (n-C3:0); Putrescine; Pyridoxine; Pyruvate; Sulfate; L-Tryptophan; L-Valine; Spermidine; Sulfur; Sucrose; L-tartrate; Thiamin; Toluene; Uracil; Xanthine.

Boundary reactions, cytosol, leaves the system: 4-Hydroxy-benzyl alcohol; 5'-deoxyribose; 4-hydroxy-5-methyl-3(2H)-furanone; Siroheme.